aliphatic glucosinolate biosynthesis, side chain elongation cycle in Isoalcanivorax pacificus
Subsystem of Alcanivorax-pacificus (paromita98/RECONSTRUCTION-OF-GENOME-SCALE-METABOLIC-MODEL), a genome-scale metabolic model of Isoalcanivorax pacificus. It holds 3 reactions and 2 genes.

1. (2R,3S)-3-methylmalate:NAD+ oxidoreductase (rxn00735_c0), EC 1.1.1.85
   NAD + D-erythro-3-Methylmalate -> CO2 + NADH + 2-Oxobutyrate  (cytosol)
   Genes: NZ_CP004387_1_1827443_1828501 or NZ_CP004387_1_771838_770687

2. 3-Isopropylmalate:NAD+ oxidoreductase (rxn03062_c0), EC 1.1.1.85
   NAD + 3-Isopropylmalate <-> H+ + NADH + 2-isopropyl-3-oxosuccinate  (cytosol)
   Genes: NZ_CP004387_1_1827443_1828501 or NZ_CP004387_1_771838_770687

3. 3-isopropylmalate dehydrogenase (rxn11245_c0), EC 1.1.1.85
   NAD + 3-Isopropylmalate -> CO2 + NADH + 4MOP  (cytosol)
   Genes: NZ_CP004387_1_1827443_1828501 or NZ_CP004387_1_771838_770687

Genes: NZ_CP004387_1_1827443_1828501, NZ_CP004387_1_771838_770687